One subsystem of output_pathwaytools_IAI1 (PaulineGHG/aucomana), a genome-scale metabolic model of an organism or community that the file does not name: 5 reactions and 4 genes.

1. bifunctional cobinamide kinase and cobinamide phosphate guanylyltransferase
   adenosylcobinamide + ATP => H+ + adenosyl-cobinamide phosphate + ADP  (cytosol)
   Genes: ECIAI1_2074

2. bifunctional cobinamide kinase and cobinamide phosphate guanylyltransferase
   H+ + adenosyl-cobinamide phosphate + GTP => adenosylcobinamide-GDP + diphosphate  (cytosol)
   Genes: ECIAI1_2074

3. cobalamin 5'-phosphate synthase
   adenosylcobinamide-GDP + α-ribazole 5'-phosphate => adenosylcobalamin 5'-phosphate + GMP + H+  (cytosol)
   Genes: ECIAI1_2073

4. putative phosphatase with phosphoglycerate mutase domain
   adenosylcobalamin 5'-phosphate + H2O => adenosylcobalamin + phosphate  (cytosol)
   Genes: ECIAI1_0622

5. nicotinate-nucleotide dimethylbenzimidazole-P phophoribosyl transferase
   β-nicotinate D-ribonucleotide + 5,6-dimethylbenzimidazole => α-ribazole 5'-phosphate + nicotinate + H+  (cytosol)
   Genes: ECIAI1_2072

Subsystem: superpathway of adenosylcobalamin salvage from cobinamide I